outputD (diCenzo-GC/Tn-Core): Glycolysis / Gluconeogenesis
Organism: an organism or community that the file does not name
15 reactions and 15 genes.
The model file names no subsystems; reactions are grouped by the subsystem or pathway that their identifiers have in BiGG, VMH, KEGG or MetaCyc, so a group may be only a fragment of its pathway.

1. 2-Phospho-D-glycerate hydro-lyase (rxn00459_c0), EC 4.2.1.11
   2-Phospho-D-glycerate <=> H2O + Phosphoenolpyruvate  (cytosol)
   Genes: smc01028

2. ATP:pyruvate O2-phosphotransferase (rxn00148_c0), EC 2.7.1.40
   ATP + Pyruvate <=> ADP + Phosphoenolpyruvate  (cytosol)
   Genes: smc04005

3. alpha-D-Glucose 1-phosphate 1,6-phosphomutase (rxn00704_c0), EC 5.4.2.2, 5.4.2.5
   Glucose-1-phosphate <=> D-glucose-6-phosphate  (cytosol)
   Genes: smc03925

4. alpha-D-Glucose 6-phosphate ketol-isomerase (rxn01977_c0), EC 5.1.3.15, 5.3.1.9
   D-glucose-6-phosphate <=> beta-D-Glucose 6-phosphate  (cytosol)
   Genes: smc02163

5. beta-D-Glucose 6-phosphate ketol-isomerase (rxn02380_c0), EC 5.3.1.9
   beta-D-Glucose 6-phosphate <=> D-fructose-6-phosphate  (cytosol)
   Genes: smc02163

6. ATP:D-glucose 6-phosphotransferase (rxn01169_c0), EC 2.7.1.1, 2.7.1.2
   ATP + beta-D-Glucose <=> ADP + beta-D-Glucose 6-phosphate  (cytosol)
   Genes: smc02835

7. Acetate:CoA ligase (AMP-forming) (rxn00175_c0), EC 6.2.1.1
   H+ + ATP + Acetate + CoA <=> Acetyl-CoA + PPi + AMP  (cytosol)
   Genes: smc04093

8. acetyl-CoA:enzyme N6-(dihydrolipoyl)lysine S-acetyltransferase (rxn01871_c0), EC 2.3.1.12
   Acetyl-CoA + Dihydrolipoamide <=> CoA + S-Acetyldihydrolipoamide  (cytosol)
   Genes: smc01032

9. 2-(alpha-Hydroxyethyl)thiamine diphosphate:lipoamide (rxn02342_c0), EC 1.2.4.1
   Lipoamide + 2-Hydroxyethyl-ThPP <=> TPP + S-Acetyldihydrolipoamide  (cytosol)
   Genes: smc01031 and smc01030

10. pyruvate:thiamin diphosphate acetaldehydetransferase (rxn00011_c0), EC 1.2.4.1, 2.2.1.6, 4.1.1.1
   H+ + Pyruvate + TPP => CO2 + 2-Hydroxyethyl-ThPP  (cytosol)
   Genes: (smc01431 and smc01430) or (smc01031 and smc01030)

11. 2-Phospho-D-glycerate 2,3-phosphomutase (rxn01106_c0), EC 5.4.2.1, 5.4.2.11, 5.4.2.12
   2-Phospho-D-glycerate <=> 3-Phosphoglycerate  (cytosol)
   Genes: smc02838

12. ATP:3-phospho-D-glycerate 1-phosphotransferase (rxn01100_c0), EC 2.7.2.3
   H+ + ATP + 3-Phosphoglycerate <=> ADP + 1,3-Bisphospho-D-glycerate  (cytosol)
   Genes: smc03981

13. D-Glyceraldehyde-3-phosphate:NADP+ oxidoreductase(phosphorylating) (rxn00782_c0), EC 1.2.1.13, 1.2.1.59
   NADPH + 1,3-Bisphospho-D-glycerate => NADP + Phosphate + Glyceraldehyde3-phosphate  (cytosol)
   Genes: smc03979

14. D-Glyceraldehyde-3-phosphate:NAD+ oxidoreductase(phosphorylating) (rxn00781_c0), EC 1.2.1.12, 1.2.1.59
   NAD + Phosphate + Glyceraldehyde3-phosphate <=> NADH + 1,3-Bisphospho-D-glycerate  (cytosol)
   Genes: smc03979

15. D-Glyceraldehyde-3-phosphate ketol-isomerase (rxn00747_c0), EC 5.3.1.1
   Glyceraldehyde3-phosphate <=> Glycerone-phosphate  (cytosol)
   Genes: smc01023

Genes: smc01028, smc03925, smc02163, smc03979, smc01431, smc01430, smc01031, smc01030, smc04093, smc02835, smc01032, smc02838, smc04005, smc03981, smc01023